Serinicoccus-marinus (paromita98/RECONSTRUCTION-OF-GENOME-SCALE-METABOLIC-MODEL): guanosine ribonucleotides de novo biosynthesis
Organism: Serinicoccus marinus
19 reactions and 3 genes.

reaction | equation | compartment | EC | gene rule | PMID
rxn00107_c0: ATP:2'-deoxy-5-hydroxymethylcytidine-5'-diphosphate phosphotransferase | ATP + 2'-Deoxy-5-hydroxymethylcytidine-5'-diphosphate <-> ADP + 2'-Deoxy-5-hydroxymethylcytidine-5'-triphosphate | cytosol | 2.7.4.6 | - | -
rxn00117_c0: ATP:UDP phosphotransferase | ATP + UDP <-> ADP + UTP | cytosol | 2.7.4.6 | - | -
rxn00237_c0: ATP:GDP phosphotransferase | ATP + GDP <-> ADP + GTP | cytosol | 2.7.4.6 | - | -
rxn00238_c0: ATP:nucleoside-diphosphate phosphotransferase | ATP + NDP <-> ADP + NTP | cytosol | 2.7.4.6 | - | -
rxn00409_c0: ATP:CDP phosphotransferase | ATP + CDP <-> ADP + CTP | cytosol | 2.7.4.6 | - | -
rxn00515_c0: ATP:IDP phosphotransferase | ATP + IDP <-> ADP + ITP | cytosol | 2.7.4.6 | - | -
rxn00834_c0: IMP:NAD+ oxidoreductase | H2O + NAD + IMP <-> H+ + NADH + XMP | cytosol | 1.1.1.205, 1.2.1.14 | NZ_CP043808_1_2334637_2333165 | -
rxn00916_c0: Xanthosine-5'-phosphate:ammonia ligase (AMP-forming) | NH3 + ATP + XMP -> PPi + 3 H+ + AMP + GMP | cytosol | 6.3.5.2, 6.3.4.1 | NZ_CP043808_1_2329425_2327833 | -
rxn00239_c0: ATP:GMP phosphotransferase | H+ + ATP + GMP <-> ADP + GDP | cytosol | 2.7.4.8 | NZ_CP043808_1_1844952_1844419 | -
rxn00917_c0: Xanthosine-5'-phosphate:L-glutamine amido-ligase (AMP-forming) | H2O + ATP + L-Glutamine + XMP -> PPi + 3 H+ + L-Glutamate + AMP + GMP | cytosol | 6.3.5.2, 6.3.4.1 | NZ_CP043808_1_2329425_2327833 | -
rxn00839_c0: ATP:dADP phosphotransferase | ATP + dADP <-> ADP + dATP | cytosol | 2.7.4.6 | - | -
rxn01509_c0: ATP:(d)GMP phosphotransferase | H+ + ATP + dGMP <-> ADP + dGDP | cytosol | 2.7.4.8 | NZ_CP043808_1_1844952_1844419 | -
rxn01353_c0: ATP:dGDP phosphotransferase | ATP + dGDP <-> ADP + dGTP | cytosol | 2.7.4.6 | - | -
rxn01512_c0: ATP:dTDP phosphotransferase | ATP + dTDP <-> ADP + TTP | cytosol | 2.7.4.6 | - | -
rxn01673_c0: ATP:dCDP phosphotransferase | ATP + dCDP <-> ADP + dCTP | cytosol | 2.7.4.6 | - | -
rxn01678_c0: ATP:dUDP phosphotransferase | ATP + dUDP <-> ADP + dUTP | cytosol | 2.7.4.6 | - | -
rxn02517_c0: ATP:dIDP phosphotransferase | ATP + dIDP <-> ADP + dITP | cytosol | 2.7.4.6 | - | -
rxn11768_c0: 6-thioinosine 5'-monophosphate:NAD+ oxidoreductase | H2O + NAD + 6-Thioinosine 5'-monophosphate <-> H+ + NADH + 6-Thioxanthine 5'-monophosphate | cytosol | 1.1.1.205, 1.2.1.14 | NZ_CP043808_1_2334637_2333165 | -
rxn11772_c0: 6-thioxanthine 5'-monophosphate:L-glutamine amido-ligase (AMP-forming) | H2O + ATP + L-Glutamine + 6-Thioxanthine 5'-monophosphate -> PPi + 3 H+ + L-Glutamate + AMP + 6-Thioguanosine monophosphate | cytosol | 6.3.5.2, 6.3.4.1 | NZ_CP043808_1_2329425_2327833 | -